A KEGG organism pathway
Organism: Melissococcus plutonius DAT561 (Prokaryotes > Bacteria > Bacilli > Melissococcus)
Projected from a reference pathway through KEGG orthologs, so not all of it need apply to this organism.

## Reactions
* D-Fructose 6-phosphate <=> D-Mannose 6-phosphate. D-Mannose 6-phosphate <=> D-Fructose 6-phosphate (R00772, EC 5.3.1.8). Catalysed by mannose-6-phosphate isomerase: MPD5_0496.
* D-Fructose => D-Fructose 6-phosphate. ATP + D-Fructose <=> ADP + D-Fructose 6-phosphate (R00760, EC 2.7.1.4). Catalysed by fructokinase: MPD5_1405.
* D-Fructose 6-phosphate => D-Fructose 1,6-bisphosphate. ATP + D-Fructose 6-phosphate <=> ADP + D-Fructose 1,6-bisphosphate (R00756, EC 2.7.1.11). Catalysed by 6-phosphofructokinase 1: MPD5_0617.
* D-Fructose 1,6-bisphosphate <=> D-Glyceraldehyde 3-phosphate. D-Fructose 1,6-bisphosphate <=> Glycerone phosphate + D-Glyceraldehyde 3-phosphate (R01068, EC 4.1.2.13). Catalysed by fructose-bisphosphate aldolase, class II: MPD5_0750.
* D-Glyceraldehyde 3-phosphate <=> Glycerone phosphate (R01015, EC 5.3.1.1). Catalysed by triosephosphate isomerase (TIM): MPD5_1058.
* D-Fructose 1-phosphate <=> Glycerone phosphate + D-Glyceraldehyde (R02568, EC 4.1.2.13). Catalysed by fructose-bisphosphate aldolase, class II: MPD5_0750.
* D-Fructose 1-phosphate => D-Fructose 1,6-bisphosphate. ATP + D-Fructose 1-phosphate <=> ADP + D-Fructose 1,6-bisphosphate (R13203, EC 2.7.1.56). Catalysed by 1-phosphofructokinase: MPD5_1271.
* D-Fructose => D-Fructose 1-phosphate. Protein N(pi)-phospho-L-histidine + D-Fructose <=> Protein histidine + D-Fructose 1-phosphate (R03232, EC 2.7.1.202). Catalysed by fructose PTS system EIIBC or EIIC component: MPD5_1272.
* D-Mannose => D-Mannose 6-phosphate. Protein N(pi)-phospho-L-histidine + D-Mannose <=> Protein histidine + D-Mannose 6-phosphate (R02630, EC 2.7.1.191). Catalysed by mannose PTS system EIIA component: MPD5_1483; mannose PTS system EIIAB component: MPD5_0016, MPD5_0017; mannose PTS system EIIC component: MPD5_0018, MPD5_1485; mannose PTS system EIID component: MPD5_0019, MPD5_1484.
* L-Rhamnose <=> L-Rhamnulose (R02437, EC 5.3.1.14). Catalysed by L-rhamnose isomerase: MPD5_0365.
* L-Rhamnulose => L-Rhamnulose 1-phosphate. ATP + L-Rhamnulose <=> ADP + L-Rhamnulose 1-phosphate (R03014, EC 2.7.1.5). Catalysed by rhamnulokinase: MPD5_0364.
* L-Rhamnulose 1-phosphate => (S)-Lactaldehyde + Glycerone phosphate. L-Rhamnulose 1-phosphate <=> Glycerone phosphate + (S)-Lactaldehyde (R02263, EC 4.1.2.19). Catalysed by rhamnulose-1-phosphate aldolase: MPD5_0366.
* alpha-D-Glucose <=> D-Fructose (R00878, EC 5.3.1.5). Catalysed by xylose isomerase: MPD5_1521.
* D-Sorbitol => Sorbitol 6-phosphate. Protein N(pi)-phospho-L-histidine + D-Sorbitol <=> Protein histidine + Sorbitol 6-phosphate (R05820, EC 2.7.1.198). Catalysed by glucitol/sorbitol PTS system EIIA component: MPD5_0488.

The pathway described above: Fructose and mannose metabolism - Melissococcus plutonius DAT561
KEGG pathway mpx00051
Class: Metabolism > Carbohydrate metabolism
